Folate biosynthesis in Gardnerella vaginalis
Subsystem of 2702.157 (emmamglass/ProbioticsAndWomensHealth), a genome-scale metabolic model of Gardnerella vaginalis. It holds 11 reactions and 8 genes.
The model file names no subsystems; reactions are grouped by the subsystem or pathway that their identifiers have in BiGG, VMH, KEGG or MetaCyc, so a group may be only a fragment of its pathway.
The model names genes by KEGG entries, such as mtuh:I917_06110. These are probably homologs, not this organism's own genes.

1. Molybdenum Cofactor Biosynthesis Protein 1 (rxn24829_c), EC 4.1.99.18
   GTP + H2O → 8-amino-2,12,12-trihydroxy-4,4a,5a,6,9,10,11,11a,12,12a-decahydro-[1,3,2]dioxaphosphinino[4',5':5,6]pyrano[3,2-g]pteridine 2-oxide + PPi + H+  (cytosol)
   Genes: mtuh:I917_06110

2. Dihydroneopterin Aldolase (rxn30368_c), EC 4.1.2.25
   Dihydroneopterin ⇌ Glycolaldehyde + 6-hydroxymethyl dihydropterin  (cytosol)
   Genes: xya:ET471_03330 or gvg:HMPREF0421_20443

3. 2-amino-4-hydroxy-6-hydroxymethyldihydropteridine diphosphokinase (rxn30396_c), EC 2.7.6.3
   6-hydroxymethyl dihydropterin + ATP ⇌ 2-Amino-4-hydroxy-6-hydroxymethyl-7-8-dihydropteridinediphosphate + AMP + 2 H+  (cytosol)
   Genes: gva:HMPREF0424_0664 or xya:ET471_03330 or gvg:HMPREF0421_20443

4. (2-amino-4-hydroxy-7,8-dihydropteridin-6-yl)methyl-diphosphate:4-aminobenzoate 2-amino-4-hydroxydihydropteridine-6-methenyltransferase (rxn30380_c), EC 2.5.1.15
   ABEE + 2-Amino-4-hydroxy-6-hydroxymethyl-7-8-dihydropteridinediphosphate → PPi + Dihydropteroate  (cytosol)
   Genes: gva:HMPREF0424_0665

5. 7,8-dihydrofolate synthetase (rxn19488_c), EC 6.3.2.12, 6.3.2.17
   Dihydropteroate + ATP + L-Glutamate → ADP + Phosphate + H+ + Dihydrofolate  (cytosol)
   Genes: gva:HMPREF0424_0464

6. 2-Amino-4-hydroxy-6-hydroxymethyl-7,8-dihydropteridine:4- (rxn30369_c), EC 2.5.1.15
   ABEE + 6-hydroxymethyl dihydropterin ⇌ H2O + Dihydropteroate  (cytosol)
   Genes: gva:HMPREF0424_0665

7. Gtp 8,9-Hydrolase (rxn00302_c), EC 3.5.4.16
   H2O + GTP → Formamidopyrimidine nucleoside triphosphate + H+  (cytosol)
   Genes: fmo:C4N19_01830

8. Formamidopyrimidine Nucleoside Triphosphate Amidohydrolase (rxn03419_c), EC 3.5.4.16
   H2O + Formamidopyrimidine nucleoside triphosphate ⇌ 2,5-Diaminopyrimidine nucleoside triphosphate + Formate + H+  (cytosol)
   Genes: fmo:C4N19_01830

9. 2,5-Diaminopyrimidine Nucleoside Triphosphate Mutase (rxn03421_c), EC 3.5.4.16
   2,5-Diaminopyrimidine nucleoside triphosphate ⇌ 2,5-Diamino-6-(5'-triphosphoryl-3',4'-trihydroxy-2'-oxopentyl)- amino-4-oxopyrimidine  (cytosol)
   Genes: fmo:C4N19_01830

10. 2-Amino-4-Hydroxy-6-(Erythro-1,2,3-Trihydroxypropyl) Dihydropteridine Triphosphate Hydrolase (rxn03174_c), EC 3.5.4.16
   2,5-Diamino-6-(5'-triphosphoryl-3',4'-trihydroxy-2'-oxopentyl)- amino-4-oxopyrimidine → 7,8-Dihydroneopterin 3'-triphosphate + H2O  (cytosol)
   Genes: fmo:C4N19_01830

11. Aminodeoxychorismate Synthase (rxn20499_c), EC 2.6.1.85
   L-Glutamine + Chorismate ⇌ ADC + L-Glutamate  (cytosol)
   Genes: rha:RHA1_ro06665

Genes: mtuh:I917_06110, gva:HMPREF0424_0464, gva:HMPREF0424_0664, xya:ET471_03330, gvg:HMPREF0421_20443, gva:HMPREF0424_0665, fmo:C4N19_01830, rha:RHA1_ro06665